Endoplasmic Reticular in Mus musculus
Subsystem of RAW264_7_finalmodel (mabouelkheirdepauw/modelwithlactateandacetate), a genome-scale metabolic model of Mus musculus. It holds 31 reactions and 2 genes.

- 7-Dehydrocholesterol [endoplasmic_reticulum] <-> 7-Dehydrocholesterol [cytoplasm]. Cholesterol precursor intracellular transport, no gene assigned.
- S-Adenosyl-L-homocysteine [cytoplasm] <-> S-Adenosyl-L-homocysteine [endoplasmic_reticulum]. S-Adenosyl-L-homocysteine intracellular diffusion, no gene assigned.
- S-Adenosyl-L-methionine [cytoplasm] <-> S-Adenosyl-L-methionine [endoplasmic_reticulum]. S-Adenosyl-L-methionine intracellular diffusion, no gene assigned.
- Choline [endoplasmic_reticulum] <-> Choline [cytoplasm]. Choline intracellular transport, no gene assigned.
- CO2 [cytoplasm] <-> CO2 [endoplasmic_reticulum]. CO2 endoplasmic reticular transport via diffusion, no gene assigned.
- Estradiol [endoplasmic_reticulum] <-> Estradiol [cytoplasm]. Estradiol intracellular transport, no gene assigned.
- Estrone [endoplasmic_reticulum] <-> Estrone [cytoplasm]. Estrone intracellular transport, no gene assigned.
- FADH2 [cytoplasm] -> FADH2 [endoplasmic_reticulum]. FADH2 transporter, endoplasmic reticulum, no gene assigned.
- FAD [endoplasmic_reticulum] -> FAD [cytoplasm]. FAD transporter, endoplasmic reticulum, no gene assigned.
- Formate [cytoplasm] <-> Formate [endoplasmic_reticulum]. FOR transporter, endoplasmic reticulum, no gene assigned.
- D-Glucose 6-phosphate [cytoplasm] <-> D-Glucose 6-phosphate [endoplasmic_reticulum]. Glucose 6 phosphate endoplasmic reticular transport via diffusion, encoded by Slc37a4.
- D-glucurono-6;3-lactone [cytoplasm] <-> D-glucurono-6;3-lactone [endoplasmic_reticulum]. D-glucurono-6,3-lactone transport, endoplasmic reticulum, no gene assigned.
- D-Glucuronate [cytoplasm] -> D-Glucuronate [endoplasmic_reticulum]. Glucuronate endoplasmic reticular transport, no gene assigned.
- D-Glucose [cytoplasm] <-> D-Glucose [endoplasmic_reticulum]. Glucose transport, endoplasmic reticulum, no gene assigned.
- L-Gulono-1;4-lactone [cytoplasm] -> L-Gulono-1;4-lactone [endoplasmic_reticulum]. Gulonolactone endoplasmic reticular transport, no gene assigned.
- L-Gulonate [endoplasmic_reticulum] -> L-Gulonate [cytoplasm]. L-gulonate endoplasmic reticular export, no gene assigned.
- H2O [cytoplasm] <-> H2O [endoplasmic_reticulum]. H2O endoplasmic reticulum transport, no gene assigned.
- Hexadecanoate (n-C16:0) [endoplasmic_reticulum] -> Hexadecanoate (n-C16:0) [cytoplasm]. Palmitate ER export, no gene assigned.
- H+ [cytoplasm] <-> H+ [endoplasmic_reticulum]. H transporter, endoplasmic reticulum, no gene assigned.
- NADH [cytoplasm] -> NADH [endoplasmic_reticulum]. NADH transporter, endoplasmic reticulum, no gene assigned.
- NADPH [cytoplasm] -> NADPH [endoplasmic_reticulum]. NADPH transporter, endoplasmic reticulum, no gene assigned.
- NADP+ [endoplasmic_reticulum] -> NADP+ [cytoplasm]. NADP transporter, endoplasmic reticulum, no gene assigned.
- NAD+ [endoplasmic_reticulum] -> NAD+ [cytoplasm]. NAD transporter, endoplasmic reticulum, no gene assigned.
- O2 [cytoplasm] <-> O2 [endoplasmic_reticulum]. O2  transport  endoplasmic reticulum, no gene assigned.
- phosphatidic acid (homo sapiens) [cytoplasm] <-> phosphatidic acid (homo sapiens) [endoplasmic_reticulum]. Phosphatidate scramblase, no gene assigned.
- Phosphatidylcholine (homo sapiens) [cytoplasm] <-> Phosphatidylcholine (homo sapiens) [endoplasmic_reticulum]. Phosphatidylcholine scramblase, no gene assigned.
- phosphatidylethanolamine (homo sapiens) [cytoplasm] <-> phosphatidylethanolamine (homo sapiens) [endoplasmic_reticulum]. Phosphatidylethanolamine scramblase, no gene assigned.
- Phosphate [endoplasmic_reticulum] <-> Phosphate [cytoplasm]. Phosphate transport, endoplasmic reticulum, encoded by S0001.
- Diphosphate [cytoplasm] <-> Diphosphate [endoplasmic_reticulum]. Diphosphate transporter, endoplasmic reticulum, no gene assigned.
- Sphingosine [cytoplasm] <-> Sphingosine [endoplasmic_reticulum]. Sphingosine intracellular transport, no gene assigned.
- Sphingosine 1-phosphate [cytoplasm] <-> Sphingosine 1-phosphate [endoplasmic_reticulum]. Sphingosine-1-phosphate transport, no gene assigned.